One subsystem of blankName (saracardoso/Metabolic_Models), a genome-scale metabolic model of Homo sapiens: 29 reactions and 61 genes.

1. MAR02439, EC 1.13.11.45
   linoleate + O2 => 11-HpODE  (cytosol)
   Evidence: PMID 11686005

2. MAR02440, EC 1.13.11.12, 1.13.11.33
   linoleate + O2 => 13(S)-HPODE  (cytosol)
   Genes: ALOX15 or ALOX15B

3. MAR02441, EC 1.11.1.9
   13(S)-HPODE + H+ + NADPH => 13(S)-HODE + H2O + NADP+  (cytosol)
   Genes: GPX7 or PRDX6 or GPX8 or GPX4 or GPX2 or GPX6 or GPX3 or GPX5 or GPX1

4. MAR02442
   13(S)-HPODE + H2O <=> 4-hydroperoxy-2-nonenal + nonanoic acid  (cytosol)
   Evidence: PMID 11408659, 11686005

5. MAR02453
   4-hydroperoxy-2-nonenal <=> 4-oxo-2-nonenal + H2O  (cytosol)
   Evidence: PMID 11408659, 11686005

6. MAR02451
   1-hydroperoxy-8-carboxyoctyl-3,4-epoxynon-(2E)-enyl-ether <=> 4-oxo-2-nonenal + azelaic acid + 3 H+  (cytosol)
   Evidence: PMID 11686005, 11408659

7. MAR02452
   1-hydroperoxy-8-carboxyoctyl-3,4-epoxynon-(2E)-enyl-ether <=> 3,4-epoxynonanal + azelaic acid + H+  (cytosol)
   Evidence: PMID 11686005, 11408659

8. MAR02454
   3,4-epoxynonanal <=> 4-hydroxy-2-nonenal  (cytosol)
   Evidence: PMID 11686005, 11408659

9. MAR02443
   13(S)-HPODE + ferricytochrome C + H+ <=> 13-oxy-radical-octadecadienoate + ferrocytochrome C + H2O  (cytosol)

10. MAR02445
   12,13-epoxylinoleic acid-radical <=> 13-oxy-radical-octadecadienoate  (cytosol)
   Evidence: PMID 11742529

11. MAR02447
   12,13-epoxy-9-alkoxy-(10E)-octadecenoate + ferricytochrome C + H2O <=> 12,13-epoxy-9-hydroperoxy-(10E)-octadecenoate + ferrocytochrome C + H+  (cytosol)

12. MAR02446
   12,13-epoxy-9-hydroperoxy-(10E)-octadecenoate + monodehydroascorbate <=> 12,13-epoxylinoleic acid-radical + ascorbate + O2  (cytosol)
   Evidence: PMID 11742529

13. MAR02455, EC 1.14.14.1
   H+ + linoleate + NADPH + O2 => 9(10)-EpOME + H2O + NADP+  (cytosol)
   Genes: CYP3A43 or CYP2D6 or CYP3A5 or CYP2C18 or CYP2E1 or CYP2J2 or CYP19A1 or CYP1B1 or CYP2C9 or CYP2C8 or CYP1A1 or CYP1A2 or CYP4B1 or CYP2U1 or CYP3A4 or CYP3A7 or CYP2C19 or CYP2S1 or CYP4F11 or CYP4Z1 or CYP4F12 or CYP4X1 or CYP4F8 or CYP2B6 or CYP2F1 or CYP2A13 or CYP2A7 or CYP2A6

14. MAR02459, EC 3.3.2.9, 3.3.2.10
   9(10)-EpOME + H2O <=> 9,10-hydroxyoctadec-12(Z)-enoate  (cytosol)
   Genes: EPHX2 or EPHX1
   Evidence: PMID 10933884

15. MAR02463, EC 2.4.1.17
   10-hydroxy-octadec-(12Z)-enoate-9-beta-D-glucuronide + H+ + UDP <=> 9,10-hydroxyoctadec-12(Z)-enoate + UDP-glucuronate  (cytosol)
   Genes: UGT2B10 or UGT2A3 or UGT2B28 or UGT3A1 or UGT2B4 or UGT1A6 or UGT3A2 or UGT2B7 or UGT2A1 or UGT2B15 or UGT2B17 or UGT2B11 or UGT1A5 or UGT1A9 or UGT1A1 or UGT1A8 or UGT1A10 or UGT1A3 or UGT1A7 or UGT1A4
   Evidence: PMID 10933884

16. MAR02467, EC 2.4.1.17
   12,13-hydroxyoctadec-9(z)-enoate + UDP-glucuronate <=> 12-hydroxy-13-O-D-glucuronoside-octadec-(9Z)-enoate + H+ + UDP  (cytosol)
   Genes: UGT2B10 or UGT2A3 or UGT2B28 or UGT3A1 or UGT2B4 or UGT1A6 or UGT3A2 or UGT2B7 or UGT2A1 or UGT2B15 or UGT2B17 or UGT2B11 or UGT1A5 or UGT1A9 or UGT1A1 or UGT1A8 or UGT1A10 or UGT1A3 or UGT1A7 or UGT1A4
   Evidence: PMID 10933884

17. MAR02469, EC 2.4.1.17
   12,13-hydroxyoctadec-9(z)-enoate + UDP-glucuronate <=> 12-O-D-glucuronoside-13-hydroxyoctadec-(9Z)-enoate + H+ + UDP  (cytosol)
   Genes: UGT2B10 or UGT2A3 or UGT2B28 or UGT3A1 or UGT2B4 or UGT1A6 or UGT3A2 or UGT2B7 or UGT2A1 or UGT2B15 or UGT2B17 or UGT2B11 or UGT1A5 or UGT1A9 or UGT1A1 or UGT1A8 or UGT1A10 or UGT1A3 or UGT1A7 or UGT1A4
   Evidence: PMID 10933884

18. MAR02456, EC 1.14.14.1
   H+ + linoleate + NADPH + O2 => 9(10)-EpOME + H2O + NADP+  (endoplasmic reticulum)
   Genes: CYP3A43 or CYP2D6 or CYP3A5 or CYP2C18 or CYP2E1 or CYP2J2 or CYP19A1 or CYP1B1 or CYP2C9 or CYP2C8 or CYP1A1 or CYP1A2 or CYP4B1 or CYP2U1 or CYP3A4 or CYP3A7 or CYP2C19 or CYP2S1 or CYP4F11 or CYP4Z1 or CYP4F12 or CYP4X1 or CYP4F8 or CYP2B6 or CYP2F1 or CYP2A13 or CYP2A7 or CYP2A6

19. MAR02460, EC 3.3.2.9, 3.3.2.10
   9(10)-EpOME + H2O <=> 9,10-hydroxyoctadec-12(Z)-enoate  (endoplasmic reticulum)
   Genes: EPHX2 or EPHX1
   Evidence: PMID 10933884

20. MAR02464, EC 2.4.1.17
   9,10-hydroxyoctadec-12(Z)-enoate + UDP-glucuronate => 10-hydroxy-octadec-(12Z)-enoate-9-beta-D-glucuronide + H+ + UDP  (endoplasmic reticulum)
   Genes: UGT2B10 or UGT2A3 or UGT2B28 or UGT3A1 or UGT2B4 or UGT1A6 or UGT3A2 or UGT2B7 or UGT2A1 or UGT2B15 or UGT2B17 or UGT2B11 or UGT1A5 or UGT1A9 or UGT1A1 or UGT1A8 or UGT1A10 or UGT1A3 or UGT1A7 or UGT1A4
   Evidence: PMID 10933884

21. MAR02457, EC 1.14.14.1
   H+ + linoleate + NADPH + O2 => 12(13)-EpOME + H2O + NADP+  (cytosol)
   Genes: CYP3A43 or CYP2D6 or CYP3A5 or CYP2C18 or CYP2E1 or CYP2J2 or CYP19A1 or CYP1B1 or CYP2C9 or CYP2C8 or CYP1A1 or CYP1A2 or CYP4B1 or CYP2U1 or CYP3A4 or CYP3A7 or CYP2C19 or CYP2S1 or CYP4F11 or CYP4Z1 or CYP4F12 or CYP4X1 or CYP4F8 or CYP2B6 or CYP2F1 or CYP2A13 or CYP2A7 or CYP2A6

22. MAR02465, EC 3.3.2.9, 3.3.2.10
   12(13)-EpOME + H2O <=> 12,13-hydroxyoctadec-9(z)-enoate  (cytosol)
   Genes: EPHX2 or EPHX1
   Evidence: PMID 10933884

23. MAR02458, EC 1.14.14.1
   H+ + linoleate + NADPH + O2 => 12(13)-EpOME + H2O + NADP+  (endoplasmic reticulum)
   Genes: CYP3A43 or CYP2D6 or CYP3A5 or CYP2C18 or CYP2E1 or CYP2J2 or CYP19A1 or CYP1B1 or CYP2C9 or CYP2C8 or CYP1A1 or CYP1A2 or CYP4B1 or CYP2U1 or CYP3A4 or CYP3A7 or CYP2C19 or CYP2S1 or CYP4F11 or CYP4Z1 or CYP4F12 or CYP4X1 or CYP4F8 or CYP2B6 or CYP2F1 or CYP2A13 or CYP2A7 or CYP2A6

24. MAR02466, EC 3.3.2.9, 3.3.2.10
   12(13)-EpOME + H2O <=> 12,13-hydroxyoctadec-9(z)-enoate  (endoplasmic reticulum)
   Genes: EPHX2 or EPHX1
   Evidence: PMID 10933884

25. MAR02468, EC 2.4.1.17
   12,13-hydroxyoctadec-9(z)-enoate + UDP-glucuronate => 12-hydroxy-13-O-D-glucuronoside-octadec-(9Z)-enoate + H+ + UDP  (endoplasmic reticulum)
   Genes: UGT2B10 or UGT2A3 or UGT2B28 or UGT3A1 or UGT2B4 or UGT1A6 or UGT3A2 or UGT2B7 or UGT2A1 or UGT2B15 or UGT2B17 or UGT2B11 or UGT1A5 or UGT1A9 or UGT1A1 or UGT1A8 or UGT1A10 or UGT1A3 or UGT1A7 or UGT1A4
   Evidence: PMID 10933884

26. MAR02470, EC 2.4.1.17
   12,13-hydroxyoctadec-9(z)-enoate + UDP-glucuronate => 12-O-D-glucuronoside-13-hydroxyoctadec-(9Z)-enoate + H+ + UDP  (endoplasmic reticulum)
   Genes: UGT2B10 or UGT2A3 or UGT2B28 or UGT3A1 or UGT2B4 or UGT1A6 or UGT3A2 or UGT2B7 or UGT2A1 or UGT2B15 or UGT2B17 or UGT2B11 or UGT1A5 or UGT1A9 or UGT1A1 or UGT1A8 or UGT1A10 or UGT1A3 or UGT1A7 or UGT1A4
   Evidence: PMID 10933884

27. MAR02449
   12,13-epoxy-9-alkoxy-(10E)-octadecenoate + H2O => 9,10-12,13-diepoxy-octadecanoate + hydroxide  (cytosol)
   Evidence: PMID 11686005, 11408659

28. MAR02450
   9,10-12,13-diepoxy-octadecanoate + O2 => 1-hydroperoxy-8-carboxyoctyl-3,4-epoxynon-(2E)-enyl-ether  (cytosol)
   Evidence: PMID 11686005, 11408659

29. RE3410C, EC 4.2.1.17
   9,10-12,13-diepoxy-octadecanoate => 12,13-epoxy-9-alkoxy-(10E)-octadecenoate + H+  (cytosol)
   Evidence: PMID 11408659, 11686005 Closed in the default model.

Subsystem: Linoleate metabolism